Organism: Homo sapiens
Category: Metabolic

Description:
A triglyceride (TG, triacylglycerol, TAG, or triacylglyceride) is an ester derived from glycerol and three fatty acids. Triglycerides are the main constituents of body fat in humans and other animals, as well as vegetable fat. They are also present in the blood to enable the bidirectional transference of adipose fat and blood glucose from the liver, and are a major component of human skin oils. (Wikipedia) De novo biosynthesis of triglycerides is also known as the phosphatidic acid pathway, and it is mainly associated with the liver and adipose tissue. All membrane-localized enzymes are coloured dark green in the image. First, dihydroxyacetone phosphate (or glycerone phosphate) from glycolysis is used by the cytosolic enzyme glycerol-3-phosphate dehydrogenase [NAD(+)] to synthesize sn-glycerol 3-phosphate. Second, the mitochondrial outer membrane enzyme glycerol-3-phosphate acyltransferase esterifies an acyl-group to the sn-1 position of sn-glycerol 3-phosphate to form 1-acyl-sn-glycerol 3-phosphate (lysophosphatidic acid or LPA). The next three steps are localized to the endoplasmic reticulum membrane. The enzyme 1-acyl-sn-glycerol-3-phosphate acyltransferase converts LPA into phosphatidic acid (1,2-diacyl-sn-glycerol 3-phosphate) by esterifying an acyl-group to the sn-2 position of the glycerol backbone. Next, magnesium-dependent phosphatidate phosphatase catalyzes the conversion of phosphatidic acid into diacylglycerol. Last, the enzyme diacylglycerol O-acyltransferase synthesizes triacylglycerol from diacylglycerol and a fatty acyl-CoA.

Proteins:
Glycerol-3-phosphate acyltransferase 1, mitochondrial (GPAM, Q9HCL2); Glycerol-3-phosphate dehydrogenase [NAD(+)], cytoplasmic (GPD1, P21695); 1-acyl-sn-glycerol-3-phosphate acyltransferase alpha (AGPAT1, Q99943); Diacylglycerol O-acyltransferase 1 (DGAT1, O75907); Phosphatidate phosphatase LPIN1 (LPIN1, Q14693)

Metabolites:
Coenzyme A; DG(24:0/14:1(9Z)/0:0); Dihydroxyacetone phosphate; Erucoyl-CoA; Glycerol 3-phosphate; Hydrogen Ion; LPA(24:0/0:0); Myristoleoyl-CoA; NAD; NADH; PA(24:0/14:1(9Z)); Phosphate; TG(24:0/14:1(9Z)/22:1(13Z)); Tetracosanoyl-CoA; Water

Reactions:
1. NADH + Dihydroxyacetone phosphate + Hydrogen Ion => NAD + Glycerol 3-phosphate; catalysed by Glycerol-3-phosphate dehydrogenase [NAD(+)], cytoplasmic (GPD1)
2. Tetracosanoyl-CoA + Glycerol 3-phosphate => Coenzyme A + LPA(24:0/0:0); catalysed by Glycerol-3-phosphate acyltransferase 1, mitochondrial (GPAM)
3. Myristoleoyl-CoA + LPA(24:0/0:0) => Coenzyme A + PA(24:0/14:1(9Z)); catalysed by 1-acyl-sn-glycerol-3-phosphate acyltransferase alpha (AGPAT1)
4. Water + PA(24:0/14:1(9Z)) => DG(24:0/14:1(9Z)/0:0) + Phosphate; catalysed by Phosphatidate phosphatase LPIN1 (LPIN1)
5. DG(24:0/14:1(9Z)/0:0) + Erucoyl-CoA => Coenzyme A + TG(24:0/14:1(9Z)/22:1(13Z)); catalysed by Diacylglycerol O-acyltransferase 1 (DGAT1)

Linked pathways:
Glycolysis via Dihydroxyacetone phosphate

References:
PMID 18238778, PMID 21873652, PMID 16214399, PMID 8944226, PMID 24549054, PMID 7772607, PMID 14702039, PMID 17974005

Pathway: De Novo Triacylglycerol Biosynthesis TG(24:0/14:1(9Z)/22:1(13Z)) (SMP0020226, PW021101)